Lactobacillus rhamnosus strain Lr053 (Tjmoutinho/Lactobacillus): genome-scale metabolic model of Lacticaseibacillus rhamnosus
File 47715.96.xml in the GitHub repository Tjmoutinho/Lactobacillus.

The model has 1107 reactions, 1162 metabolites and 792 genes. Metabolites by compartment: cytosol 1057, extracellular 105.
The model file names no subsystems; reactions are grouped by the subsystem or pathway that their identifiers have in BiGG, VMH, KEGG or MetaCyc, so a group may be only a fragment of its pathway.

Subsystems (reactions, genes):
- Reactions with no subsystem: 296, 286
- Transport: 111, 142
- Exchange and demand reactions: 106, 0
- Purine metabolism: 52, 57
- Pyrimidine metabolism: 41, 48
- Glycolysis / Gluconeogenesis: 23, 41
- Glycine, serine and threonine metabolism: 20, 29
- Pentose phosphate pathway: 18, 33
- Pentose and glucuronate interconversions: 17, 17
- Galactose metabolism: 15, 28
- Amino sugar and nucleotide sugar metabolism: 15, 20
- Porphyrin and chlorophyll metabolism: 14, 4
- Starch and sucrose metabolism: 12, 21
- Arginine and proline metabolism: 12, 12
- Alanine, aspartate and glutamate metabolism: 12, 16
- Histidine metabolism: 12, 14
- Fatty acid biosynthesis: 12, 5
- One carbon pool by folate: 11, 7
- Pantothenate and CoA biosynthesis: 10, 13
- Glycerophospholipid metabolism: 10, 13
- Pyruvate metabolism: 10, 32
- Nicotinate and nicotinamide metabolism: 10, 11
- Terpenoid backbone biosynthesis: 9, 14
- Fructose and mannose metabolism: 9, 21
- Streptomycin biosynthesis: 8, 10
- Lysine biosynthesis: 8, 9
- Propanoate metabolism: 8, 13
- Glyoxylate and dicarboxylate metabolism: 8, 10
- Peptidoglycan biosynthesis: 7, 6
- Thiamine metabolism: 7, 9
- Cysteine and methionine metabolism: 7, 13
- Naphthalene degradation: 7, 4
- Ubiquinone and other terpenoid-quinone biosynthesis: 7, 8
- Primary bile acid biosynthesis: 6, 2
- Vitamin B6 metabolism: 6, 4
- Phenylalanine, tyrosine and tryptophan biosynthesis: 6, 9
- Fatty acid elongation: 6, 1
- Inositol phosphate metabolism: 6, 7
- Anthocyanin biosynthesis: 6, 2
- Glutathione metabolism: 5, 8
- Sphingolipid metabolism: 4, 5
- Atrazine degradation: 4, 2
- Retinol metabolism: 4, 4
- Valine, leucine and isoleucine degradation: 4, 2
- Folate biosynthesis: 4, 3
- Tryptophan metabolism: 4, 4
- Methane metabolism: 3, 10
- Phenylalanine metabolism: 3, 10
- Citrate cycle (TCA cycle): 3, 3
- Glycerolipid metabolism: 3, 8
- Ascorbate and aldarate metabolism: 3, 4
- Taurine and hypotaurine metabolism: 3, 5
- Geraniol degradation: 3, 1
- Riboflavin metabolism: 3, 2
- Carbon fixation in photosynthetic organisms: 3, 6
- Chloroalkane and chloroalkene degradation: 3, 4
- Drug metabolism - cytochrome P450: 3, 3
- D-Glutamine and D-glutamate metabolism: 3, 5
- Limonene and pinene degradation: 2, 1
- glycerol-3-phosphate to cytochrome bo oxidase electron transfer: 2, 1
- beta-Alanine metabolism: 2, 3
- Fatty Acid Degradation: 2, 4
- Steroid biosynthesis: 2, 1
- Arachidonic acid metabolism: 2, 1
- Ether lipid metabolism: 2, 2
- Polycyclic aromatic hydrocarbon degradation: 2, 1
- Lysine degradation: 2, 1
- Butanoate metabolism: 2, 3
- D-Alanine metabolism: 2, 2
- Carotenoid biosynthesis: 2, 2
- Glycosphingolipid biosynthesis - ganglio series: 2, 2
- Benzoate degradation: 2, 2
- long-chain fatty acid activation: 2, 1
- Drug metabolism - other enzymes: 2, 3
- Tyrosine metabolism: 2, 8
- superpathway of chorismate metabolism: 2, 0
- glycine betaine biosynthesis IV (from glycine): 2, 0
- S-adenosyl-L-methionine cycle I: 1, 1
- superpathway of purines degradation in plants: 1, 1
- superpathway of (Kdo)2-lipid A biosynthesis: 1, 1
- (aminomethyl)phosphonate degradation: 1, 2
- Phosphonate and phosphinate metabolism: 1, 1
- 2-deoxy-D-glucose 6-phosphate degradation: 1, 1
- pyruvate fermentation to opines: 1, 1
- fructan biosynthesis: 1, 3
- glycerol degradation I: 1, 3
- citrate lyase activation: 1, 1
- Clavulanic acid biosynthesis: 1, 1
- Aminobenzoate degradation: 1, 2
- Synthesis and degradation of ketone bodies: 1, 2
- Lipoic acid metabolism: 1, 1
- succinoglycan biosynthesis: 1, 2
- Selenocompound metabolism: 1, 3
- Flavone and flavonol biosynthesis: 1, 1
- rubber biosynthesis: 1, 2
- Nitrogen metabolism: 1, 2
- sophoraflavanone G biosynthesis: 1, 2
- glycerol degradation V: 1, 3
- heterolactic fermentation: 1, 3
- ATP biosynthesis: 1, 5
- Lipopolysaccharide biosynthesis: 1, 2
- superpathway of methylglyoxal degradation: 1, 3
- aerobic respiration I (cytochrome c): 1, 1
- dibenzothiophene desulfurization: 1, 3
- lactose degradation II: 1, 1
- Cyanoamino acid metabolism: 1, 1
- ophiobolin F biosynthesis: 1, 4
- Metabolism of xenobiotics by cytochrome P450: 1, 3
- vicianin bioactivation: 1, 3
- L-lysine biosynthesis V: 1, 1
- superpathway of cytosolic glycolysis (plants), pyruvate dehydrogenase and TCA cycle: 1, 1
- Styrene degradation: 1, 2
- C5-Branched dibasic acid metabolism: 1, 1
- sedoheptulose bisphosphate bypass: 1, 3
- pentose phosphate pathway (oxidative branch) I: 1, 2
- 2'-deoxymugineic acid phytosiderophore biosynthesis: 1, 2
- superpathway of pentose and pentitol degradation: 1, 1
- enterobacterial common antigen biosynthesis: 1, 0
- L-isoleucine degradation I: 1, 0
- poly(ribitol phosphate) wall teichoic acid biosynthesis I (B. subtilis): 1, 0
- L-leucine degradation I: 1, 0

Biomass reaction GramPositiveBiomass auto biomass: 41.2914 ATP + 0.00793966 NAD + 0.00793966 NADP + 0.00793966 CoA + 0.00793966 FAD + 0.00793966 Pyridoxal phosphate + 0.00793966 S-Adenosyl-L-methionine + 0.261005 L-Glutamate + 0.00793966 Heme + 0.00793966 Mn2+ + 0.409331 Glycine + 0.00793966 Zn2+ + 0.267561 L-Alanine + 0.0424026 GTP + 0.323695 L-Lysine + 0.148326 L-Aspartate + 0.00793966 GSH + 0.00793966 Sulfate + 0.193398 L-Arginine + 0.0261242 CTP + 0.261005 L-Glutamine + 0.216753 L-Serine + 0.00793966 TPP + 0.00793966 Cu2+ + 0.113498 L-Methionine + 0.0282247 UTP + 0.00793966 Ca2+ + 0.0544956 L-Tryptophan + 0.176189 L-Phenylalanine + 41.257 H+ + 0.11104 L-Tyrosine + 0.056954 L-Cysteine + 0.00793966 Tetrahydrofolate + 0.00793966 Cl- + 0.34746 L-Leucine + 0.0143724 dATP + 0.00793966 Putrescine + 0.0819482 L-Histidine + 0.161028 L-Proline + 0.148326 L-Asparagine + 0.00793966 Co2+ + 0.307716 L-Valine + 0.186842 L-Threonine + 0.00793966 Calomide + 0.00793966 10-Formyltetrahydrofolate + 0.00793966 K+ + 0.00793966 Riboflavin + 0.0125019 dGTP + 0.00793966 Mg + 0.00793966 Spermidine + 0.270429 L-Isoleucine + 0.00793966 5-Methyltetrahydrofolate + 0.0125019 dCTP + 0.0143724 TTP + 0.00793966 Siroheme + 0.00180606 Bactoprenyl diphosphate + 0.00793966 Fe2+ + 0.00793966 fe3 + 0.00180606 tcam + 0.00793966 ACP + 0.00793966 2-Demethylmenaquinone 8 + 0.00793966 Menaquinone 8 + 0.00858713 phosphatidylethanolamine dioctadecanoyl + 0.00858713 Phosphatidylglycerol dioctadecanoyl + 0.00793966 Ubiquinone-8 + 0.00180606 Peptidoglycan polymer (n subunits) + 0.00180606 glycerol teichoic acid (n=45), linked, unsubstituted + 0.00180606 glycerol teichoic acid (n=45), linked, D-ala substituted + 0.00180606 glycerol teichoic acid (n=45), linked, glucose substituted + 0.00858713 Diisoheptadecanoylphosphatidylethanolamine + 0.00858713 Dianteisoheptadecanoylphosphatidylethanolamine + 0.00858713 Diisoheptadecanoylphosphatidylglycerol + 0.00858713 Dianteisoheptadecanoylphosphatidylglycerol + 0.00180606 Stearoyllipoteichoic acid (n=24), linked, unsubstituted + 0.00180606 Isoheptadecanoyllipoteichoic acid (n=24), linked, unsubstituted + 0.00180606 Anteisoheptadecanoyllipoteichoic acid (n=24), linked, unsubstituted + 0.00180606 Stearoyllipoteichoic acid (n=24), linked, glucose substituted + 0.00180606 Isoheptadecanoyllipoteichoic acid (n=24), linked, glucose substituted + 0.00180606 Anteisoheptadecanoyllipoteichoic acid (n=24), linked, glucose substituted + 0.00180606 Stearoyllipoteichoic acid (n=24), linked, N-acetyl-D-glucosamine + 0.00180606 Isoheptadecanoyllipoteichoic acid (n=24), linked, N-acetyl-D-glucosamine + 0.00180606 Anteisoheptadecanoyllipoteichoic acid (n=24), linked, N-acetyl-D-glucosamine + 0.00180606 Stearoyllipoteichoic acid (n=24), linked, D-alanine substituted + 0.00180606 Isoheptadecanoyllipoteichoic acid (n=24), linked, D-alanine substituted + 0.00180606 Anteisoheptadecanoyllipoteichoic acid (n=24), linked, D-alanine substituted + 0.00858713 Stearoylcardiolipin (B. subtilis) + 0.00858713 Isoheptadecanoylcardiolipin (B. subtilis) + 0.00858713 Anteisoheptadecanoylcardiolipin (B. subtilis) + Protein biosynthesis + DNA replication + RNA transcription => 45.354 H2O + 41.257 ADP + 41.2491 Phosphate + 0.184895 PPi + 0.00793966 Dimethylbenzimidazole + 0.00793966 Cobinamide + Biomass + 0.00793966 apo-ACP + 0.00722423 Peptidoglycan polymer (n-1 subunits)